One subsystem of SRR9220567.asm1 (Gibbons-Lab/2021_microbiome_course_data), a genome-scale metabolic model of an organism or community that the file does not name: 20 reactions and 39 genes.
The model file names no subsystems; reactions are grouped by the subsystem or pathway that their identifiers have in BiGG, VMH, KEGG or MetaCyc, so a group may be only a fragment of its pathway.

1. 3-sulfino-alanine transaminase (irreversible), EC 2.6.1.1
   3-Sulfino-L-alanine + 2-Oxoglutarate + H+ <=> 3-Sulfinopyruvate + L-Glutamate  (cytosol)
   Genes: k141_177_8 or k141_25_20 or k141_422_47

2. Alanyl aminopeptidase (cys-gly), EC 3.4.11.1, 3.4.11.2, 3.4.11.23, 3.4.13.-, 3.4.13.18
   Cys Gly + H2O => L-Cysteine + Glycine  (cytosol)
   Genes: k141_25_24 or k141_285_43 or k141_285_50 or k141_286_45 or k141_486_124 or k141_98_99 or (k141_486_124 and k141_503_35)

3. Cysteine Desulfhydrase, EC 4.4.1.1, 4.4.1.28, 4.4.1.8
   L-Cysteine + H2O => Hydrogen sulfide + Ammonium + Pyruvate  (cytosol)
   Genes: k141_148_69 or k141_152_48 or k141_312_29 or k141_417_113 or k141_451_45

4. Cysteine synthase, EC 2.5.1.47, 2.5.1.65
   O-Acetyl-L-serine + Hydrogen sulfide => Acetate + L-Cysteine + H+  (cytosol)
   Genes: k141_117_4 or k141_55_4

5. Cysteine desulfurase
   L-Cysteine <=> L-Alanine + Sulfur  (cytosol)
   Genes: k141_285_50

6. Cysteine transaminase, EC 2.6.1.1, 2.6.1.3
   2-Oxoglutarate + L-Cysteine => L-Glutamate + Mercaptopyruvate  (cytosol)
   Genes: k141_177_8 or k141_25_20 or k141_421_20 or k141_422_47 or k141_98_21

7. 3-mercaptopyruvate sulfurtransferase, EC 2.8.1.2
   Hydrogen cyanide + Mercaptopyruvate => H+ + Pyruvate + Thiocyanate  (cytosol)
   Genes: k141_283_86 or k141_285_41

8. Cysteine synthase, EC 2.5.1.47, 2.5.1.65
   O-Acetyl-L-serine + Hydrogen sulfide => Acetate + L-Cysteine + H+  (cytosol)
   Genes: k141_117_4

9. ASPA2
   3-Sulfino-L-alanine + 2-Oxoglutarate + H+ => 3-Sulfinopyruvate + L-Glutamate  (cytosol)
   Genes: k141_421_20

10. D-cysteine desulfhydrase, EC 4.4.1.15
   D-Cysteine + H2O => Hydrogen sulfide + Ammonium + Pyruvate  (cytosol)
   Genes: k141_152_48

11. Sulfate adenyltransferase, EC 2.7.7.4
   ATP + GTP + H2O + Sulfate => Adenosine 5'-phosphosulfate + GDP + Phosphate + Diphosphate  (cytosol)
   Genes: k141_219_6 and k141_219_7

12. Adenylyl-sulfate kinase, EC 2.7.1.25
   Adenosine 5'-phosphosulfate + ATP => ADP + H+ + 3'-Phosphoadenylyl sulfate  (cytosol)
   Genes: k141_219_7 or k141_219_8 or (k141_219_6 and k141_219_7)

13. Phosphoadenylyl-sulfate reductase (thioredoxin), EC 1.8.4.8
   3'-Phosphoadenylyl sulfate + Reduced thioredoxin => 2 H+ + Adenosine 3',5'-bisphosphate + Sulfite + Oxidized thioredoxin  (cytosol)
   Genes: k141_285_104 or k141_376_16 or k141_421_22 or k141_458_17 or k141_83_117 or (k141_285_104 and k141_458_17) or (k141_376_16 and k141_458_17)

14. 3',5'-bisphosphate nucleotidase, EC 3.1.3.7, 3.1.3.97
   H2O + Adenosine 3',5'-bisphosphate => AMP + Phosphate  (cytosol)
   Genes: k141_219_14 or k141_486_86

15. Sulfite reductase (NADPH2), EC 1.8.1.2
   5 H+ + 3 NADPH + Sulfite => 3 H2O + Hydrogen sulfide + 3 NADP+  (cytosol)
   Genes: k141_458_15 or k141_458_16 or (k141_458_15 and k141_458_16)

16. Phosphoadenylyl-sulfate reductase (glutaredoxin), EC 1.8.4.8
   Glutaredoxin (reduced) + 3'-Phosphoadenylyl sulfate => Glutaredoxin (oxidized) + 2 H+ + Adenosine 3',5'-bisphosphate + Sulfite  (cytosol)
   Genes: k141_178_59 or k141_417_17 or k141_451_13 or k141_458_17 or (k141_178_59 and k141_458_17) or (k141_417_17 and k141_458_17) or (k141_451_13 and k141_458_17) or (k141_458_17 and k141_524_131)

17. Serine O-acetyltransferase, EC 2.3.1.30
   Acetyl-CoA + L-Serine <=> O-Acetyl-L-serine + CoA  (cytosol)
   Genes: k141_417_14 or k141_477_2

18. Cysteine synthase  Thiosulfate, EC 2.5.1.47, 2.5.1.49, 4.2.99.8
   O-Acetyl-L-serine + Reduced thioredoxin + Thiosulfate => Acetate + L-Cysteine + H+ + Sulfite + Oxidized thioredoxin  (cytosol)
   Genes: k141_117_4 or k141_55_4

19. O-acetyl-L-serine sulfhydrylase, EC 2.5.1.47
   O-Acetyl-L-serine + Thiosulfate => Acetate + S-Sulfo-L-cysteine  (cytosol)
   Genes: k141_117_4 or k141_312_29 or k141_55_4

20. S-sulfo-L-cysteine sulfite lyase
   2 Reduced glutathione + S-Sulfo-L-cysteine => L-Cysteine + Oxidized glutathione + H+ + Sulfite  (cytosol)

Subsystem: Cysteine Metabolism